Lipopolysaccharide Biosynthesis / Recycling in Escherichia coli
Subsystem of Escherichia coli str. K-12 substr. MG1655 (macsbio/efmviz), a genome-scale metabolic model of Escherichia coli. It holds 12 reactions and 8 genes.

- Undecaprenyl-diphospho N-acetylglucosamine-N-acetylmannosaminuronate-N-acetamido-4,6-dideoxy-D-galactose [cytosol] -> Undecaprenyl-diphospho N-acetylglucosamine-N-acetylmannosaminuronate-N-acetamido-4,6-dideoxy-D-galactose [periplasm]. Enterobacterial common antigen transferase (flippase, cytoplasm to periplasm), encoded by wzxE [b3792].
- 2 Undecaprenyl-diphospho N-acetylglucosamine-N-acetylmannosaminuronate-N-acetamido-4,6-dideoxy-D-galactose -> (enterobacterial common antigen)x2 undecaprenyl-diphosphate + H+ + Undecaprenyl diphosphate in the periplasm. Enterobacterial common antigen polymerase (periplasm), encoded by wzyE [b3793] and wzzE [b3785].
- (enterobacterial common antigen)x2 undecaprenyl-diphosphate + Undecaprenyl-diphospho N-acetylglucosamine-N-acetylmannosaminuronate-N-acetamido-4,6-dideoxy-D-galactose -> (enterobacterial common antigen)x3 undecaprenyl-diphosphate + H+ + Undecaprenyl diphosphate in the periplasm. Enterobacterial common antigen polymerase (periplasm), encoded by wzyE [b3793] and wzzE [b3785].
- (enterobacterial common antigen)x3 undecaprenyl-diphosphate + Undecaprenyl-diphospho N-acetylglucosamine-N-acetylmannosaminuronate-N-acetamido-4,6-dideoxy-D-galactose -> (enterobacterial common antigen)x4 undecaprenyl-diphosphate + H+ + Undecaprenyl diphosphate in the periplasm. Enterobacterial common antigen polymerase (periplasm), encoded by wzyE [b3793] and wzzE [b3785].
- Core oligosaccharide lipid A + (enterobacterial common antigen)x4 undecaprenyl-diphosphate -> (enterobacterial common antigen)x4 core oligosaccharide lipid A + H+ + Undecaprenyl diphosphate in the periplasm. Enterobacterial common antigen (x4) O-antigen ligase (periplasm), encoded by waaL [b3622].
- (enterobacterial common antigen)x4 core oligosaccharide lipid A [periplasm] -> (enterobacterial common antigen)x4 core oligosaccharide lipid A [extracellular space]. Enterobacterial common antigen (x4) core oligosaccharide lipid A transport (periplasm to extracellular), no gene assigned.
- Sedoheptulose 7-phosphate -> D-Glycero-D-manno-heptose 7-phosphate in the cytosol. Sedoheptulose 7-phosphate isomerase (EC 5.3.1.28), encoded by gmhA [b0222].
- ATP + D-Glycero-D-manno-heptose 7-phosphate -> ADP + D-Glycero-D-manno-heptose 1,7-bisphosphate + H+ in the cytosol. D-glycero-D-manno-heptose 7-phosphate kinase, encoded by hldE [b3052].
- D-Glycero-D-manno-heptose 1,7-bisphosphate + H2O -> D-Glycero-D-manno-heptose 1-phosphate + Phosphate in the cytosol. D-glycero-D-manno-heptose 1,7-bisphosphate phosphatase, encoded by gmhB [b0200].
- ATP + D-Glycero-D-manno-heptose 1-phosphate + H+ -> ADP-D-glycero-D-manno-heptose + Diphosphate in the cytosol. D-glycero-D-manno-hepose 1-phosphate adenyltransferase (EC 2.7.7.70), encoded by hldE [b3052].
- ADP-D-glycero-D-manno-heptose -> ADP-L-glycero-D-manno-heptose in the cytosol. ADP-D-glycero-D-manno-heptose epimerase (EC 5.1.3.20), encoded by rfaD [b3619].
- Undecaprenyl phosphate [periplasm] -> Undecaprenyl phosphate [cytosol]. Undecaprenyl phosphate transport (cytoplasm to periplasm), no gene assigned.

Genes: rfaD, waaL, wzyE, wzzE, wzxE, hldE, gmhB, gmhA